# Cardiolipin Biosynthesis CL(a-13:0/i-13:0/a-17:0/i-16:0)[rac] (PW386939)

Organism: Homo sapiens
Category: Metabolic

## Reactions among these elements
1. Dihydroxyacetone phosphate + NADH => Glycerol 3-phosphate + NAD; catalyst: Glycerol-3-phosphate dehydrogenase [NAD(+)], cytoplasmic (GPD1)
2. Anteisotridecanoyl-CoA + Glycerol 3-phosphate => Coenzyme A + LysoPA(a-13:0/0:0); catalyst: Glycerol-3-phosphate acyltransferase (GPAM)
3. LysoPA(a-13:0/0:0) + Isotridecanoyl-CoA => PA(a-13:0/i-13:0) + Coenzyme A; catalyst: 1-Acyl-sn-glycerol-3-phosphate acyltransferase epsilon (AGPAT5)
4. Cytidine triphosphate + PA(a-13:0/i-13:0) => Pyrophosphate + CDP-DG(a-13:0/i-13:0); catalyst: Phosphatidate cytidylyltransferase 2 (CDS2)
5. CDP-DG(a-13:0/i-13:0) + Glycerol 3-phosphate => PGP(a-13:0/i-13:0) + Cytidine monophosphate; catalyst: CDP-diacylglycerol--glycerol-3-phosphate 3-phosphatidyltransferase, mitochondrial (PGS1)

## Proteins
Glycerol-3-phosphate dehydrogenase [NAD(+)], cytoplasmic (GPD1, P21695); 1-Acyl-sn-glycerol-3-phosphate acyltransferase epsilon (AGPAT5, Q9NUQ2); Phosphatidate cytidylyltransferase 2 (CDS2, O95674); CDP-diacylglycerol--glycerol-3-phosphate 3-phosphatidyltransferase, mitochondrial (PGS1, Q32NB8); Phosphatidylglycerophosphatase and protein-tyrosine phosphatase 1 (PTPMT1, Q8WUK0); Cardiolipin synthase (CRLS1, Q9UJA2); Glycerol-3-phosphate acyltransferase

## Genes in the diagram
GPAM

## Metabolites
Anteisotridecanoyl-CoA; CDP-DG(a-13:0/i-13:0); CDP-DG(a-17:0/i-16:0); Coenzyme A; Cytidine monophosphate; Cytidine triphosphate; Dihydroxyacetone phosphate; Glycerol 3-phosphate; Hydrogen Ion; Isotridecanoyl-CoA; LysoPA(a-13:0/0:0); NAD; NADH; PA(a-13:0/i-13:0); PG(16:0/16:0); PGP(a-13:0/i-13:0); Phosphate; Pyrophosphate; Water

## Description
Cardiolipin (CL) is an important component of the inner mitochondrial membrane where it constitutes about 20% of the total lipid composition. It is essential for the optimal function of numerous enzymes that are involved in mitochondrial energy metabolism (Wikipedia). Cardiolipin biosynthesis occurs mainly in the mitochondria, but there also exists an alternative synthesis route for CDP-diacylglycerol that takes place in the endoplasmic reticulum. This second route may supplement this pathway. All membrane-localized enzymes are coloured dark green in the image. First, dihydroxyacetone phosphate (or glycerone phosphate) from glycolysis is used by the cytosolic enzyme glycerol-3-phosphate dehydrogenase [NAD(+)] to synthesize sn-glycerol 3-phosphate. Second, the mitochondrial outer membrane enzyme glycerol-3-phosphate acyltransferase esterifies an acyl-group to the sn-1 position of sn-glycerol 3-phosphate to form 1-acyl-sn-glycerol 3-phosphate (lysophosphatidic acid or LPA). Third, the enzyme 1-acyl-sn-glycerol-3-phosphate acyltransferase converts LPA into phosphatidic acid (PA or 1,2-diacyl-sn-glycerol 3-phosphate) by esterifying an acyl-group to the sn-2 position of the glycerol backbone. PA is then transferred to the inner mitochondrial membrane to continue cardiolipin synthesis. Fourth, magnesium-dependent phosphatidate cytidylyltransferase catalyzes the conversion of PA into CDP-diacylglycerol. Fifth, CDP-diacylglycerol--glycerol-3-phosphate 3-phosphatidyltransferase synthesizes phosphatidylglycerophosphate (PGP). Sixth, phosphatidylglycerophosphatase and protein-tyrosine phosphatase dephosphorylates PGP to form phosphatidylglycerol (PG). Last, cardiolipin synthase catalyzes the synthesis of cardiolipin by transferring a phosphatidyl group from a second CDP-diacylglycerol to PG. It requires a divalent metal cation cofactor.

## References
PMID 16678169, PMID 21173190, PMID 22409430, PMID 16460752